# Fatty acid biosynthesis - Beijerinckiaceae bacterium MG08
KEGG pathway bbai00061
Organism: Beijerinckiaceae bacterium MG08 (Prokaryotes > Bacteria > Alphaproteobacteria > unclassified Beijerinckiaceae)
Genes are placed on KEGG's reference pathway by orthology. The organism may not use every step.
Only part of this genome's gene assignments is listed here.
Class: Metabolism > Lipid metabolism

[Fatty acid biosynthesis, elongation (module M00083, complete in this genome)]
1) Acetyl-[acyl-carrier protein] + Malonyl-[acyl-carrier protein] => Acetoacetyl-[acp]. Reaction R04355.
2) Acetoacetyl-[acp] <=> (3R)-3-Hydroxybutanoyl-[acyl-carrier protein]. (3R)-3-Hydroxybutanoyl-[acyl-carrier protein] + NADP+ <=> Acetoacetyl-[acp] + NADPH + H+ (R04533, EC 1.1.1.100). Catalysed by 3-oxoacyl-[acyl-carrier protein] reductase: fabG (CU048_10380).
3) (3R)-3-Hydroxybutanoyl-[acyl-carrier protein] <=> But-2-enoyl-[acyl-carrier protein]. (3R)-3-Hydroxybutanoyl-[acyl-carrier protein] <=> But-2-enoyl-[acyl-carrier protein] + H2O (R04428, EC 4.2.1.59). Catalysed by 3-hydroxyacyl-[acyl-carrier protein] dehydratase / trans-2-decenoyl-[acyl-carrier protein] isomerase: CU048_12075; 3-hydroxyacyl-[acyl-carrier-protein] dehydratase: fabZ (CU048_07040).
4) But-2-enoyl-[acyl-carrier protein] <=> Butyryl-[acp]. Butyryl-[acp] + NAD+ <=> But-2-enoyl-[acyl-carrier protein] + NADH + H+ (R04429, EC 1.3.1.9). Catalysed by enoyl-[acyl-carrier protein] reductase I: CU048_07870. Alternatively: Butyryl-[acp] + NADP+ <=> But-2-enoyl-[acyl-carrier protein] + NADPH + H+ (R04430, EC 1.3.1.10). Catalysed by enoyl-[acyl-carrier protein] reductase I: CU048_07870.
5) Butyryl-[acp] + Malonyl-[acyl-carrier protein] => 3-Oxohexanoyl-[acp]. Reaction R04952.
6) 3-Oxohexanoyl-[acp] <=> (3R)-3-Hydroxyhexanoyl-[acyl-carrier protein]. (3R)-3-Hydroxyhexanoyl-[acyl-carrier protein] + NADP+ <=> 3-Oxohexanoyl-[acp] + NADPH + H+ (R04953, EC 1.1.1.100). Catalysed by 3-oxoacyl-[acyl-carrier protein] reductase: fabG.
7) (3R)-3-Hydroxyhexanoyl-[acyl-carrier protein] <=> trans-Hex-2-enoyl-[acp]. (3R)-3-Hydroxyhexanoyl-[acyl-carrier protein] <=> trans-Hex-2-enoyl-[acp] + H2O (R04954, EC 4.2.1.59). Catalysed by 3-hydroxyacyl-[acyl-carrier protein] dehydratase / trans-2-decenoyl-[acyl-carrier protein] isomerase: CU048_12075; 3-hydroxyacyl-[acyl-carrier-protein] dehydratase: fabZ.
8) trans-Hex-2-enoyl-[acp] <=> Hexanoyl-[acp]. Hexanoyl-[acp] + NAD+ <=> trans-Hex-2-enoyl-[acp] + NADH + H+ (R04955, EC 1.3.1.9). Catalysed by enoyl-[acyl-carrier protein] reductase I: CU048_07870. Alternatively: Hexanoyl-[acp] + NADP+ <=> trans-Hex-2-enoyl-[acp] + NADPH + H+ (R04956, EC 1.3.1.10). Catalysed by enoyl-[acyl-carrier protein] reductase I: CU048_07870.
9) Hexanoyl-[acp] + Malonyl-[acyl-carrier protein] => 3-Oxooctanoyl-[acp]. Reaction R04957.
10) 3-Oxooctanoyl-[acp] <=> (3R)-3-Hydroxyoctanoyl-[acyl-carrier protein]. (3R)-3-Hydroxyoctanoyl-[acyl-carrier protein] + NADP+ <=> 3-Oxooctanoyl-[acp] + NADPH + H+ (R04536, EC 1.1.1.100). Catalysed by 3-oxoacyl-[acyl-carrier protein] reductase: fabG.
11) (3R)-3-Hydroxyoctanoyl-[acyl-carrier protein] <=> trans-Oct-2-enoyl-[acp]. (3R)-3-Hydroxyoctanoyl-[acyl-carrier protein] <=> trans-Oct-2-enoyl-[acp] + H2O (R04537, EC 4.2.1.59). Catalysed by 3-hydroxyacyl-[acyl-carrier protein] dehydratase / trans-2-decenoyl-[acyl-carrier protein] isomerase: CU048_12075; 3-hydroxyacyl-[acyl-carrier-protein] dehydratase: fabZ.
12) trans-Oct-2-enoyl-[acp] <=> Octanoyl-[acp]. Octanoyl-[acp] + NAD+ <=> trans-Oct-2-enoyl-[acp] + NADH + H+ (R04958, EC 1.3.1.9). Catalysed by enoyl-[acyl-carrier protein] reductase I: CU048_07870. Alternatively: Octanoyl-[acp] + NADP+ <=> trans-Oct-2-enoyl-[acp] + NADPH + H+ (R04959, EC 1.3.1.10). Catalysed by enoyl-[acyl-carrier protein] reductase I: CU048_07870.
13) Octanoyl-[acp] + Malonyl-[acyl-carrier protein] => 3-Oxodecanoyl-[acp]. Reaction R04960.
14) 3-Oxodecanoyl-[acp] <=> (3R)-3-Hydroxydecanoyl-[acyl-carrier protein]. (3R)-3-Hydroxydecanoyl-[acyl-carrier protein] + NADP+ <=> 3-Oxodecanoyl-[acp] + NADPH (R04534, EC 1.1.1.100). Catalysed by 3-oxoacyl-[acyl-carrier protein] reductase: fabG.
15) (3R)-3-Hydroxydecanoyl-[acyl-carrier protein] <=> trans-Dec-2-enoyl-[acp]. (3R)-3-Hydroxydecanoyl-[acyl-carrier protein] <=> trans-Dec-2-enoyl-[acp] + H2O (R04535, EC 4.2.1.59). Catalysed by 3-hydroxyacyl-[acyl-carrier protein] dehydratase / trans-2-decenoyl-[acyl-carrier protein] isomerase: CU048_12075; 3-hydroxyacyl-[acyl-carrier-protein] dehydratase: fabZ.
16) trans-Dec-2-enoyl-[acp] <=> Decanoyl-[acp]. Decanoyl-[acp] + NAD+ <=> trans-Dec-2-enoyl-[acp] + NADH + H+ (R04961, EC 1.3.1.9). Catalysed by enoyl-[acyl-carrier protein] reductase I: CU048_07870. Alternatively: Decanoyl-[acp] + NADP+ <=> trans-Dec-2-enoyl-[acp] + NADPH + H+ (R04962, EC 1.3.1.10). Catalysed by enoyl-[acyl-carrier protein] reductase I: CU048_07870.
17) Decanoyl-[acp] + Malonyl-[acyl-carrier protein] => 3-Oxododecanoyl-[acp]. Reaction R04963.
18) 3-Oxododecanoyl-[acp] <=> (3R)-3-Hydroxydodecanoyl-[acyl-carrier protein]. (3R)-3-Hydroxydodecanoyl-[acyl-carrier protein] + NADP+ <=> 3-Oxododecanoyl-[acp] + NADPH + H+ (R04964, EC 1.1.1.100). Catalysed by 3-oxoacyl-[acyl-carrier protein] reductase: fabG.
19) (3R)-3-Hydroxydodecanoyl-[acyl-carrier protein] <=> trans-Dodec-2-enoyl-[acp]. (3R)-3-Hydroxydodecanoyl-[acyl-carrier protein] <=> trans-Dodec-2-enoyl-[acp] + H2O (R04965, EC 4.2.1.59). Catalysed by 3-hydroxyacyl-[acyl-carrier protein] dehydratase / trans-2-decenoyl-[acyl-carrier protein] isomerase: CU048_12075; 3-hydroxyacyl-[acyl-carrier-protein] dehydratase: fabZ.
20) trans-Dodec-2-enoyl-[acp] <=> Dodecanoyl-[acyl-carrier protein]. Dodecanoyl-[acyl-carrier protein] + NAD+ <=> trans-Dodec-2-enoyl-[acp] + NADH + H+ (R04724, EC 1.3.1.9). Catalysed by enoyl-[acyl-carrier protein] reductase I: CU048_07870. Alternatively: Dodecanoyl-[acyl-carrier protein] + NADP+ <=> trans-Dodec-2-enoyl-[acp] + NADPH + H+ (R04725, EC 1.3.1.10). Catalysed by enoyl-[acyl-carrier protein] reductase I: CU048_07870.
21) Dodecanoyl-[acyl-carrier protein] + Malonyl-[acyl-carrier protein] => 3-Oxotetradecanoyl-[acp]. Reaction R04726.
22) 3-Oxotetradecanoyl-[acp] <=> (3R)-3-Hydroxytetradecanoyl-[acyl-carrier protein]. (3R)-3-Hydroxytetradecanoyl-[acyl-carrier protein] + NADP+ <=> 3-Oxotetradecanoyl-[acp] + NADPH + H+ (R04566, EC 1.1.1.100). Catalysed by 3-oxoacyl-[acyl-carrier protein] reductase: fabG.
23) (3R)-3-Hydroxytetradecanoyl-[acyl-carrier protein] <=> trans-Tetradec-2-enoyl-[acp]. (3R)-3-Hydroxytetradecanoyl-[acyl-carrier protein] <=> trans-Tetradec-2-enoyl-[acp] + H2O (R04568, EC 4.2.1.59). Catalysed by 3-hydroxyacyl-[acyl-carrier protein] dehydratase / trans-2-decenoyl-[acyl-carrier protein] isomerase: CU048_12075; 3-hydroxyacyl-[acyl-carrier-protein] dehydratase: fabZ.
24) trans-Tetradec-2-enoyl-[acp] <=> Tetradecanoyl-[acp]. Tetradecanoyl-[acp] + NAD+ <=> trans-Tetradec-2-enoyl-[acp] + NADH + H+ (R04966, EC 1.3.1.9). Catalysed by enoyl-[acyl-carrier protein] reductase I: CU048_07870. Alternatively: Tetradecanoyl-[acp] + NADP+ <=> trans-Tetradec-2-enoyl-[acp] + NADPH + H+ (R04967, EC 1.3.1.10). Catalysed by enoyl-[acyl-carrier protein] reductase I: CU048_07870.
25) Tetradecanoyl-[acp] + Malonyl-[acyl-carrier protein] => 3-Oxohexadecanoyl-[acp]. Reaction R04968.
26) 3-Oxohexadecanoyl-[acp] <=> (3R)-3-Hydroxypalmitoyl-[acyl-carrier protein]. (3R)-3-Hydroxypalmitoyl-[acyl-carrier protein] + NADP+ <=> 3-Oxohexadecanoyl-[acp] + NADPH + H+ (R04543, EC 1.1.1.100). Catalysed by 3-oxoacyl-[acyl-carrier protein] reductase: fabG.
27) (3R)-3-Hydroxypalmitoyl-[acyl-carrier protein] <=> trans-Hexadec-2-enoyl-[acp]. (3R)-3-Hydroxypalmitoyl-[acyl-carrier protein] <=> trans-Hexadec-2-enoyl-[acp] + H2O (R04544, EC 4.2.1.59). Catalysed by 3-hydroxyacyl-[acyl-carrier protein] dehydratase / trans-2-decenoyl-[acyl-carrier protein] isomerase: CU048_12075; 3-hydroxyacyl-[acyl-carrier-protein] dehydratase: fabZ.
28) trans-Hexadec-2-enoyl-[acp] <=> Hexadecanoyl-[acp]. Hexadecanoyl-[acp] + NAD+ <=> trans-Hexadec-2-enoyl-[acp] + NADH + H+ (R04969, EC 1.3.1.9). Catalysed by enoyl-[acyl-carrier protein] reductase I: CU048_07870. Alternatively: Hexadecanoyl-[acp] + NADP+ <=> trans-Hexadec-2-enoyl-[acp] + NADPH + H+ (R04970, EC 1.3.1.10). Catalysed by enoyl-[acyl-carrier protein] reductase I: CU048_07870.

[Further reactions]
- Acetyl-CoA <=> Malonyl-CoA. ATP + Acetyl-CoA + HCO3- <=> ADP + Orthophosphate + Malonyl-CoA (R00742, EC 6.4.1.2). Catalysed by acetyl-CoA carboxylase, biotin carboxylase subunit: accC (CU048_02285); acetyl-CoA carboxylase biotin carboxyl carrier protein: accB (CU048_02280).
- Malonyl-CoA => Malonyl-[acyl-carrier protein]. Malonyl-CoA + Acyl-carrier protein <=> CoA + Malonyl-[acyl-carrier protein] (R01626, EC 2.3.1.39). Catalysed by [acyl-carrier-protein] S-malonyltransferase: fabD (CU048_10385).
- 3-Oxoacyl-[acyl-carrier protein] <=> (3R)-3-Hydroxyacyl-[acyl-carrier protein]. (3R)-3-Hydroxyacyl-[acyl-carrier protein] + NADP+ <=> 3-Oxoacyl-[acyl-carrier protein] + NADPH + H+ (R02767, EC 1.1.1.100). Catalysed by 3-oxoacyl-[acyl-carrier protein] reductase: fabG.
- (3R)-3-Hydroxyacyl-[acyl-carrier protein] <=> trans-2,3-Dehydroacyl-[acyl-carrier protein]. (3R)-3-Hydroxyacyl-[acyl-carrier protein] <=> trans-2,3-Dehydroacyl-[acyl-carrier protein] + H2O (R10208, EC 4.2.1.59). Catalysed by 3-hydroxyacyl-[acyl-carrier protein] dehydratase / trans-2-decenoyl-[acyl-carrier protein] isomerase: CU048_12075; 3-hydroxyacyl-[acyl-carrier-protein] dehydratase: fabZ.
- trans-2,3-Dehydroacyl-[acyl-carrier protein] <=> Acyl-[acyl-carrier protein]. Acyl-[acyl-carrier protein] + NAD+ <=> trans-2,3-Dehydroacyl-[acyl-carrier protein] + NADH + H+ (R01403, EC 1.3.1.9). Catalysed by enoyl-[acyl-carrier protein] reductase I: CU048_07870.
- trans-2,3-Dehydroacyl-[acyl-carrier protein] <=> Acyl-[acyl-carrier protein]. Acyl-[acyl-carrier protein] + NADP+ <=> trans-2,3-Dehydroacyl-[acyl-carrier protein] + NADPH + H+ (R01404, EC 1.3.1.10). Catalysed by enoyl-[acyl-carrier protein] reductase I: CU048_07870.
- 3-Oxostearoyl-[acp] <=> (3R)-3-Hydroxyoctadecanoyl-[acyl-carrier protein]. 3-Oxostearoyl-[acp] + NADPH + H+ <=> (3R)-3-Hydroxyoctadecanoyl-[acyl-carrier protein] + NADP+ (R07763, EC 1.1.1.100). Catalysed by 3-oxoacyl-[acyl-carrier protein] reductase: fabG.
- (3R)-3-Hydroxyoctadecanoyl-[acyl-carrier protein] <=> (2E)-Octadecenoyl-[acp]. (3R)-3-Hydroxyoctadecanoyl-[acyl-carrier protein] <=> (2E)-Octadecenoyl-[acp] + H2O (R07764, EC 2.3.1.-, 4.2.1.-). Catalysed by 3-hydroxyacyl-[acyl-carrier-protein] dehydratase: fabZ.
- (2E)-Octadecenoyl-[acp] <=> Octadecanoyl-[acyl-carrier protein]. (2E)-Octadecenoyl-[acp] + NADH + H+ <=> Octadecanoyl-[acyl-carrier protein] + NAD+ (R07765, EC 1.3.1.9). Catalysed by enoyl-[acyl-carrier protein] reductase I: CU048_07870.
- trans-Dec-2-enoyl-[acp] <=> cis-Dec-3-enoyl-[acp] (R07639, EC 5.3.3.14). Catalysed by 3-hydroxyacyl-[acyl-carrier protein] dehydratase / trans-2-decenoyl-[acyl-carrier protein] isomerase: CU048_12075.

[Modules complete in this genome]
- Fatty acid biosynthesis, elongation (M00083)
